Path2Models BMID000000141531: Reactions with no subsystem (part 3 of 4)
Organism: Methylotenera sp. (strain 301)
625 reactions and 396 genes.

323. MNXR37224_i, EC 2.3.1.-
   (KDO)2-(palmitoleoyl)-lipid IVA + holo-[acyl-carrier protein] ⇌ a palmitoleoyl-[acp] + (KDO)2-lipid IVA  (intracellular)

324. MNXR36778_i, EC 2.3.1.179
   a 3-oxo-cis-vaccenoyl-[acp] + CO(2) + holo-[acyl-carrier protein] ⇌ a palmitoleoyl-[acp] + a malonyl-[acp]  (intracellular)

325. MNXR64034_i, EC 2.3.1.41
   a cis-delta11-C30:1-[acp] + a malonyl-[acp] ⇌ a cis-delta13-3-oxo-C32:1-[acp] + CO(2) + holo-[acyl-carrier protein]  (intracellular)
   Genes: MetaCyc_GHRP_1369_MONOMER

326. MNXR37315_i, EC 2.3.1.41
   a 3-oxo-cis-Δ7-tetradecenoyl-[acp] + CO(2) + holo-[acyl-carrier protein] ⇌ a cis-Δ5-dodecenoyl-[acp] + a malonyl-[acp]  (intracellular)
   Genes: MetaCyc_GHRP_1127_MONOMER or MetaCyc_GHRP_1373_MONOMER or MetaCyc_GHRP_1825_MONOMER or MetaCyc_GHRP_2106_MONOMER or MetaCyc_GHRP_2370_MONOMER or MetaCyc_GHRP_1369_MONOMER

327. MNXR24132_i, EC 1.3.1.10
   H(+) + a trans-Δ3-cis-Δ5-dodecenoyl-[acp] + NADPH ⇌ a cis-Δ5-dodecenoyl-[acp] + NADP(+)  (intracellular)

328. MNXR62581_i, EC 1.6.5.2
   H(+) + plastoquinone-9 + NADPH ⇌ plastoquinol-9 + NADP(+)  (intracellular)

329. MNXR26753_i, EC 1.10.3.9
   2 plastoquinol-9 + dioxygen ⇌ 2 plastoquinone-9 + 2 H2O + 4 hnu  (intracellular)
   Genes: MetaCyc_GHRP_1805_MONOMER or MetaCyc_GHRP_1814_MONOMER

330. NADPH2:quinone oxidoreductase, EC 1.6.5.5
   a quinone + NADPH ⇌ NADP(+) + semiquinone  (intracellular)
   Genes: MetaCyc_GHRP_1300_MONOMER

331. RXN-14014
   (4S)-4-hydroxy-2,3,4,5-tetrahydro-(2S)-dipicolinate + NADPH + H(+) ⇌ (S)-2,3,4,5-tetrahydrodipicolinate(2-) + NADP(+) + H2O  (intracellular)
   Genes: MetaCyc_GHRP_2047_MONOMER

332. MNXR62701_i
   H(+) + NADPH + selenodiglutathione(2-) ⇌ H(+) + NADP(+) + glutathione + glutathioselenol(1-)  (intracellular)

333. MNXR62703_i
   H(+) + NADPH + glutathioselenol(1-) ⇌ NADP(+) + glutathione + hydrogen selenide  (intracellular)

334. MNXR24790_i
   elemental sulfur + glutathione ⇌ S-sulfanylglutathionate(1-)  (intracellular)

335. MNXR37333_i
   2 H(+) + 2 S-sulfanylglutathionate(1-) ⇌ bisorganyltrisulfane + hydrogen sulfide  (intracellular)

336. MNXR63457_i, EC 1.8.2.3
   2 H(+) + 2 a reduced c-type cytochrome + elemental sulfur ⇌ 2 ferricytochrome c + hydrogen sulfide  (intracellular)
   Genes: MetaCyc_GHRP_821_MONOMER

337. MNXR61914_i, EC 1.9.3.1
   2 H2O + 4 ferricytochrome c ⇌ 4 a reduced c-type cytochrome + dioxygen  (intracellular)
   Genes: MetaCyc_GHRP_879_MONOMER or MetaCyc_GHRP_1958_MONOMER or MetaCyc_GHRP_2337_MONOMER or MetaCyc_GHRP_877_MONOMER or MetaCyc_GHRP_878_MONOMER or MetaCyc_GHRP_1957_MONOMER or MetaCyc_GHRP_2334_MONOMER or MetaCyc_GHRP_2336_MONOMER

338. MNXR61976_i, EC 1.7.2.-
   H2O + 2 ferricytochrome c + hydroxylamine ⇌ 5 H(+) + nitrite + 2 a reduced c-type cytochrome  (intracellular)

339. MNXR63084_i
   a reduced c-type cytochrome + an oxidized cytochrome c554 ⇌ a reduced cytochrome c554 + ferricytochrome c  (intracellular)

340. L-phenylalanine,tetrahydrobiopterin:oxygen oxidoreductase(4-hydroxylating), EC 1.14.16.1
   5,6,7,8-tetrahydrobiopterin + dioxygen + L-phenylalanine ⇌ 4a-hydroxytetrahydrobiopterin + L-tyrosine zwitterion  (intracellular)

341. R07465
   2-iminoacetate + C15815 + L-tyrosine zwitterion ⇌ 4-methyl-5-(2-phosphonatooxyethyl)thiazole(2-)  (intracellular)
   Genes: M301_2654

342. R07464
   4-methyl-5-(2-phosphonatooxyethyl)thiazole(2-) ⇌ C15815 + 1-deoxy-D-xylulose 5-phosphate(2-) + L-tyrosine zwitterion  (intracellular)
   Genes: M301_2654

343. RXN-14007
   1-methylthio-xylulose 5-phosphate: C6H11O7PS + 2 H(+) ⇌ 1-deoxy-D-xylulose 5-phosphate(2-) + methanethiol  (intracellular)

344. O-acetyl-L-homoserine:methanethiol 3-amino-3-carboxypropyltransferase, EC 2.5.1.49, 4.2.99.10
   H(+) + acetate + L-methionine zwitterion ⇌ methanethiol + O-acetyl-L-homoserine zwitterion  (intracellular)
   Genes: MetaCyc_GHRP_2685_MONOMER

345. MNXR22261_i, EC 1.4.3.19
   H(+) + 2-iminoacetate + hydrogen peroxide ⇌ glycine + dioxygen  (intracellular)
   Genes: MetaCyc_GHRP_251_MONOMER

346. MNXR63160_i, EC 3.4.11.2
   H2O + 4-hydroxy-2-nonenal-[Cys-Gly] conjugate ⇌ glycine + 4-hydroxy-2-nonenal-[L-Cys] conjugate  (intracellular)
   Genes: MetaCyc_GHRP_469_MONOMER

347. MNXR36124_i, EC 3.4.11.2
   S-alkyl-L-cysteine + glycine ⇌ a [Cys-Gly]-S-conjugate + H2O  (intracellular)
   Genes: MetaCyc_GHRP_469_MONOMER

348. MNXR24757_i, EC 1.5.8.3
   H2O + an oxidized electron-transfer flavoprotein + sarcosine ⇌ a reduced electron-transfer flavoprotein + glycine + formaldehyde  (intracellular)

349. MNXR36760_i, EC 1.3.8.5
   an oxidized electron-transfer flavoprotein + 2-methylbutanoyl-CoA ⇌ a reduced electron-transfer flavoprotein + 2-methylbut-2-enoyl-CoA  (intracellular)

350. RCH2NH2:oxygen oxidoreductase(deaminating)(flavin-containing), EC 1.4.3.10, 1.4.3.12, 1.4.3.21, 1.4.3.22, 1.4.3.4, 1.4.3.5, 1.4.3.8
   H2O + dioxygen + an alkylamine ⇌ H(+) + NH4(+) + hydrogen peroxide + aldehyde  (intracellular)
   Genes: MetaCyc_GHRP_1273_MONOMER or MetaCyc_GHRP_1514_MONOMER

351. R07641, EC 6.3.4.16, 6.3.5.5
   2 H(+) + carbamoyl phosphate(2-) + 2 ADP + phosphate ⇌ NH4(+) + 2 ATP + bicarbonate  (intracellular)
   Genes: MetaCyc_GHRP_2042_MONOMER or MetaCyc_GHRP_2044_MONOMER

352. MNXR61852_i, EC 6.4.1.2
   H(+) + ADP + phosphate + malonyl-CoA ⇌ acetyl-CoA(4-) + ATP + bicarbonate  (intracellular)
   Genes: MetaCyc_GHRP_57_MONOMER or MetaCyc_GHRP_58_MONOMER or MetaCyc_GHRP_1365_MONOMER or MetaCyc_GHRP_1673_MONOMER

353. MNXR63950_i, EC 2.3.1.16, 2.3.1.n11
   CoA + 3-oxo-5,6-dehydrosuberyl-CoA ⇌ acetyl-CoA(4-) + 2,3-dehydroadipyl-CoA  (intracellular)

354. MNXR63951_i, EC 4.2.1.17
   H2O + 2,3-dehydroadipyl-CoA ⇌ 3-hydroxyadipyl-CoA  (intracellular)
   Genes: MetaCyc_GHRP_2522_MONOMER

355. MNXR55229_i
   3 H(+) + acetyl-CoA(4-) + 3-hydroxyadipyl-CoA ⇌ CoA + 2-[(1R,6S)-1,6-dihydroxycyclohexa-2,4-dien-1-yl]acetyl-coA + 2 H2O  (intracellular)
   Genes: MetaCyc_GHRP_2522_MONOMER

356. MNXR29307_i, EC 4.1.2.-
   acetyl-CoA(4-) + 4-hydroxybenzaldehyde ⇌ 3-(4-hydroxyphenyl)-3-hydroxy-propionyl-CoA  (intracellular)
   Genes: MetaCyc_GHRP_2522_MONOMER

357. MNXR21330_i, EC 4.2.1.17
   H2O + 4-coumaroyl-CoA ⇌ 3-(4-hydroxyphenyl)-3-hydroxy-propionyl-CoA  (intracellular)
   Genes: MetaCyc_GHRP_2522_MONOMER

358. MNXR55828_i, EC 2.3.1.12
   (R)-dihydrolipoamide + acetyl-CoA(4-) ⇌ CoA + S-acetyldihydrolipoamide  (intracellular)
   Genes: MetaCyc_GHRP_696_MONOMER

359. MNXR62674_i, EC 1.8.4.9
   3 H(+) + selenous acid + AMP + glutathione disulfide(2-) ⇌ 2 H(+) + adenosine 5'-phosphoselenate + 2 glutathione  (intracellular)

360. S-(2-Hydroxyacyl)glutathione hydrolase, EC 3.1.2.6
   H2O + S-(2-hydroxyacyl)glutathione ⇌ glutathione + 2-hydroxy carboxylate  (intracellular)
   Genes: MetaCyc_GHRP_1561_MONOMER

361. reduced-riboflavin:NADP+ oxidoreductase, EC 1.5.1.30, 1.5.1.41
   2 H(+) + riboflavin + NADPH ⇌ H(+) + reduced riboflavin + NADP(+)  (intracellular)
   Genes: MetaCyc_GHRP_2769_MONOMER

362. MNXR3146_i, EC 1.1.1.86
   H(+) + (S)-2-hydroxy-2-ethyl-3-oxobutanoate + NADPH ⇌ (2R,3R)-2,3-dihydroxy-3-methylpentanoate + NADP(+)  (intracellular)
   Genes: MetaCyc_GHRP_649_MONOMER

363. squalene synthase, EC 2.5.1.21
   H(+) + 2 Farnesyl diphosphate + NADPH ⇌ 2 diphosphate(3-) + squalene + NADP(+)  (intracellular)
   Genes: MetaCyc_GHRP_1464_MONOMER

364. MNXR5632_i, EC 1.1.1.-, 1.1.1.42
   H(+) + oxalatosuccinate(3-) + NADPH ⇌ D-threo-isocitrate(3-) + NADP(+)  (intracellular)
   Genes: MetaCyc_GHRP_625_MONOMER

365. MNXR444_i, EC 4.2.1.3
   H2O + cis-aconitate(3-) ⇌ D-threo-isocitrate(3-)  (intracellular)

366. RXN-14047
   citrate ⇌ D-threo-isocitrate(3-)  (intracellular)
   Genes: MetaCyc_GHRP_729_MONOMER

367. MNXR3069_i, EC 1.1.1.42
   D-threo-isocitrate(3-) + NADP(+) ⇌ CO(2) + 2-oxoglutarate + NADPH  (intracellular)
   Genes: MetaCyc_GHRP_625_MONOMER

368. MNXR55114_i, EC 2.4.2.-
   H(+) + 5-phosphoribosyl diphosphate + 4-aminobenzoate ⇌ diphosphate(3-) + CO(2) + 4-(β-D-ribofuranosyl)aminobenzene-5'-phosphate  (intracellular)
   Genes: MetaCyc_GHRP_1598_MONOMER

369. MNXR63788_i, EC 2.3.1.41
   H(+) + a palmitoyl-[acp] + malonyl-CoA ⇌ a 3-oxo-stearoyl-[acp] + CoA + CO(2)  (intracellular)
   Genes: MetaCyc_GHRP_1127_MONOMER or MetaCyc_GHRP_1373_MONOMER or MetaCyc_GHRP_1825_MONOMER or MetaCyc_GHRP_2106_MONOMER or MetaCyc_GHRP_2370_MONOMER or MetaCyc_GHRP_1369_MONOMER

370. MNXR64047_i, EC 2.3.1.41
   a cis-delta13-C32:1-[acp] + a malonyl-[acp] ⇌ a cis-delta15-3-oxo-C34:1-[acp] + CO(2) + holo-[acyl-carrier protein]  (intracellular)
   Genes: MetaCyc_GHRP_1369_MONOMER

371. MNXR64038_i, EC 2.3.1.41
   a cis-docos-3-enoyl-[acp] + a malonyl-[acp] ⇌ a cis-delta5-3-oxo-C24:1-[acp] + CO(2) + holo-[acyl-carrier protein]  (intracellular)
   Genes: MetaCyc_GHRP_1369_MONOMER

372. MNXR47463_i, EC 2.3.1.41
   CO(2) + an acetoacetyl-[acp] + holo-[acyl-carrier protein] ⇌ acetyl-[acyl-carrier protein] + a malonyl-[acp]  (intracellular)
   Genes: MetaCyc_GHRP_1127_MONOMER or MetaCyc_GHRP_1825_MONOMER or MetaCyc_GHRP_2370_MONOMER

373. MNXR37790_i
   a 3-oxo-petroslinoyl-[acp] + CO(2) + holo-[acyl-carrier protein] ⇌ a Δ4-hexadecenoyl-[acp] + a malonyl-[acp]  (intracellular)

374. MNXR22038_i
   H(+) + a reduced hydrogenase 3 + CO(2) ⇌ an oxidized hydrogenase 3 + formate  (intracellular)
   Genes: MetaCyc_GHRP_2497_MONOMER or MetaCyc_GHRP_2499_MONOMER

375. MNXR62576_i
   2 H(+) + a reduced hydrogenase 3 ⇌ an oxidized hydrogenase 3 + H2  (intracellular)

376. glycinamide ribonucleotide transformylase, EC 2.1.2.-
   H(+) + N(2)-formyl-N(1)-(5-phospho-D-ribosyl)glycinamide(2-) + ADP + phosphate ⇌ ATP + formate + N(1)-(5-phospho-D-ribosyl)glycinamide(1-)  (intracellular)
   Genes: MetaCyc_GHRP_1664_MONOMER

377. Formyl-L-methionyl peptide amidohydrolase, EC 3.5.1.88
   H2O + formyl-L-methionyl peptide ⇌ H(+) + formate + methionyl peptide  (intracellular)
   Genes: MetaCyc_GHRP_224_MONOMER or MetaCyc_GHRP_1423_MONOMER

378. GTP 7,8-8,9-dihydrolase, EC 3.5.4.16
   H2O + GTP ⇌ H(+) + formate + 7,8-dihydroneopterin 3'-triphosphate(4-)  (intracellular)
   Genes: MetaCyc_GHRP_1444_MONOMER

379. MNXR61463_i, EC 1.2.4.4
   H(+) + 3-methyl-2-oxobutanoate + an [apo BCAA dehydrogenase E2 protein] N6-lipoyl-L-lysine ⇌ an [apo BCAA dehydrogenase E2 protein] N6-S-[2-methylpropanoyl]dihydrolipoyl-L-lysine + CO(2)  (intracellular)

380. MNXR19382_i, EC 2.3.1.168
   isobutyryl-CoA + an [apo BCAA dehydrogenase E2 protein] N6-dihydrolipoyl-L-lysine ⇌ an [apo BCAA dehydrogenase E2 protein] N6-S-[2-methylpropanoyl]dihydrolipoyl-L-lysine + CoA  (intracellular)

381. 3-methyl-2-oxobutanoate:NAD+ oxidoreductase (CoA-mehtylpropanoylating), EC 1.2.1.25
   CoA + 3-methyl-2-oxobutanoate + NAD(+) ⇌ NADH(2-) + CO(2) + isobutyryl-CoA  (intracellular)

382. MNXR62024_i, EC 1.3.8.-
   H(+) + isobutyryl-CoA + FAD ⇌ H(+) + FADH2 + methylacrylyl-CoA  (intracellular)

383. MNXR62029_i, EC 4.2.1.17
   H2O + methylacrylyl-CoA ⇌ 3-hydroxy-2-methylpropanoyl-CoA(4-)  (intracellular)
   Genes: MetaCyc_GHRP_2522_MONOMER

384. 3-Hydroxy-2-methylpropanoyl-CoA hydrolase, EC 3.1.2.4
   H(+) + CoA + 3-hydroxy-2-isobutyrate ⇌ 3-hydroxy-2-methylpropanoyl-CoA(4-) + H2O  (intracellular)

385. MNXR20704_i, EC 1.2.1.3
   H2O + octanal + NAD(+) ⇌ 2 H(+) + NADH(2-) + octanoate  (intracellular)
   Genes: MetaCyc_GHRP_935_MONOMER

386. MNXR63220_i, EC 1.2.1.3
   H2O + fatty aldehyde + NAD(+) ⇌ H(+) + NADH(2-) + fatty acid anion  (intracellular)
   Genes: MetaCyc_GHRP_935_MONOMER

387. Carboxylic-ester hydrolase, EC 3.1.1.1
   H(+) + fatty acid anion + a primary alcohol ⇌ carboxylic ester + H2O  (intracellular)
   Genes: MetaCyc_GHRP_639_MONOMER

388. RXN66-479
   phytenal: C20H38O + NAD(+) + H2O ⇌ phytenate: C20H37O2 + NADH(2-) + 2 H(+)  (intracellular)
   Genes: MetaCyc_GHRP_935_MONOMER

389. MNXR62414_i, EC 1.2.1.3
   2 H(+) + NADH(2-) + (2-trans-6-trans)-farnesoate ⇌ (2E,6E)-farnesal + H2O + NAD(+)  (intracellular)

390. MNXR64144_i, EC 1.2.1.-
   H2O + fatty aldehyde + NAD(+) ⇌ 2 H(+) + NADH(2-) + a 2,3,4-saturated fatty acid  (intracellular)

391. MNXR24001_i, EC 1.2.1.3
   H2O + NAD(+) + 3-dimethylsulfoniopropionaldehyde ⇌ 2 H(+) + NADH(2-) + S,S-dimethyl-beta-propiothetin  (intracellular)
   Genes: MetaCyc_GHRP_935_MONOMER

392. MNXR22555_i, EC 1.2.1.3
   H2O + D-glyceraldehyde 3-phosphate + NAD(+) ⇌ 2 H(+) + NADH(2-) + 3-phospho-D-glycerate  (intracellular)
   Genes: MetaCyc_GHRP_935_MONOMER

393. MNXR61473_i, EC 1.8.1.4
   H(+) + NADH(2-) + a [lipoyl-carrier protein] N6-lipoyl-L-lysine ⇌ a [lipoyl-carrier protein] N6-dihydrolipoyl-L-lysine + NAD(+)  (intracellular)
   Genes: MetaCyc_GHRP_702_MONOMER

394. MNXR22917_i, EC 1.8.1.4
   H(+) + NADH(2-) + a [2-oxoglutarate dehydrogenase E2 protein] N6-lipoyl-L-lysine ⇌ a [2-oxoglutarate dehydrogenase E2 protein] N6-dihydrolipoyl-L-lysine + NAD(+)  (intracellular)

395. MNXR22918_i, EC 1.8.1.4
   H(+) + NADH(2-) + an [apo BCAA dehydrogenase E2 protein] N6-lipoyl-L-lysine ⇌ an [apo BCAA dehydrogenase E2 protein] N6-dihydrolipoyl-L-lysine + NAD(+)  (intracellular)

396. Dihydrolipoamide:NAD+ oxidoreductase, EC 1.8.1.4
   H(+) + NADH(2-) + lipoamide ⇌ (R)-dihydrolipoamide + NAD(+)  (intracellular)
   Genes: MetaCyc_GHRP_702_MONOMER

397. MNXR61938_i, EC 6.5.1.2
   DNA + NAD(+) + (deoxynucleotides)(m) ⇌ AMP + beta-nicotinamide D-ribonucleotide + (deoxynucleotides)(m)  (intracellular)
   Genes: MetaCyc_GHRP_1413_MONOMER

398. MNXR62107_i, EC 1.8.1.-
   H2O + NAD(+) + a primary alcohol ⇌ H(+) + NADH(2-) + alkyl hydroperoxide  (intracellular)
   Genes: MetaCyc_GHRP_258_MONOMER

399. MNXR61450_i, EC 1.11.1.15
   [protein]-disulfide + H2O + a primary alcohol ⇌ alkyl hydroperoxide + 2 peptidyl-cysteine  (intracellular)
   Genes: MetaCyc_GHRP_257_MONOMER

400. MNXR63926_i, EC 1.11.1.15
   thioredoxin + alkyl hydroperoxide ⇌ thioredoxin disulfide + H2O + a primary alcohol  (intracellular)
   Genes: MetaCyc_GHRP_257_MONOMER

401. phosphate-monoester phosphohydrolase, EC 3.1.3.1, 3.1.3.2
   a primary alcohol + phosphate ⇌ phosphate monoester (0) + H2O  (intracellular)
   Genes: MetaCyc_GHRP_795_MONOMER or MetaCyc_GHRP_2023_MONOMER

402. MNXR63596_i, EC 1.8.4.11
   thioredoxin + a protein-L-methionine-(S)-S-oxide ⇌ thioredoxin disulfide + H2O + L-methionine zwitterion  (intracellular)
   Genes: MetaCyc_GHRP_1916_MONOMER

403. MNXR61474_i, EC 1.8.4.12
   thioredoxin + a protein-L-methionine-(R)-S-oxide ⇌ thioredoxin disulfide + H2O + L-methionine zwitterion  (intracellular)
   Genes: MetaCyc_GHRP_1692_MONOMER

404. MNXR61744_i, EC 3.4.11.18
   H2O + a protein with N-terminal methionine ⇌ L-methionine zwitterion + a peptide  (intracellular)
   Genes: MetaCyc_GHRP_1344_MONOMER

405. MNXR61801_i, EC 3.4.23.43
   a cleaved type IV prepillin + a peptide ⇌ a type IV prepillin  (intracellular)
   Genes: MetaCyc_GHRP_547_MONOMER

406. MNXR61742_i, EC 3.4.11.15, 3.4.11.20, 3.4.11.21, 3.4.11.3, 3.4.11.6, 3.4.18.1, 3.4.21.-, 3.4.21.1, 3.4.21.10, 3.4.21.100, 3.4.21.102, 3.4.21.103, 3.4.21.106, 3.4.21.107, 3.4.21.108, 3.4.21.109, 3.4.21.112, 3.4.21.117, 3.4.21.118, 3.4.21.12, 3.4.21.19, 3.4.21.2, 3.4.21.20, 3.4.21.25, 3.4.21.26, 3.4.21.3, 3.4.21.34, 3.4.21.35, 3.4.21.36, 3.4.21.37, 3.4.21.39, 3.4.21.4, 3.4.21.48, 3.4.21.49, 3.4.21.50, 3.4.21.53, 3.4.21.57, 3.4.21.59, 3.4.21.61, 3.4.21.62, 3.4.21.63, 3.4.21.64, 3.4.21.65, 3.4.21.66, 3.4.21.67, 3.4.21.70, 3.4.21.71, 3.4.21.76, 3.4.21.78, 3.4.21.79, 3.4.21.80, 3.4.21.81, 3.4.21.82, 3.4.21.90, 3.4.21.91, 3.4.21.92, 3.4.21.93, 3.4.21.94, 3.4.21.96, 3.4.21.97, 3.4.21.99, 3.4.22.1, 3.4.22.10, 3.4.22.15, 3.4.22.16, 3.4.22.2, 3.4.22.25, 3.4.22.27, 3.4.22.3, 3.4.22.30, 3.4.22.31, 3.4.22.32, 3.4.22.33, 3.4.22.34, 3.4.22.35, 3.4.22.37, 3.4.22.38, 3.4.22.39, 3.4.22.41, 3.4.22.42, 3.4.22.43, 3.4.22.44, 3.4.22.46, 3.4.22.47, 3.4.22.48, 3.4.22.50, 3.4.22.51, 3.4.22.52, 3.4.22.6, 3.4.22.67, 3.4.22.7, 3.4.22.8, 3.4.23.1, 3.4.23.12, 3.4.23.16, 3.4.23.18, 3.4.23.19, 3.4.23.2, 3.4.23.20, 3.4.23.21, 3.4.23.22, 3.4.23.23, 3.4.23.24, 3.4.23.25, 3.4.23.26, 3.4.23.28, 3.4.23.29, 3.4.23.3, 3.4.23.30, 3.4.23.31, 3.4.23.32, 3.4.23.34, 3.4.23.40, 3.4.23.41, 3.4.23.42, 3.4.23.44, 3.4.23.47, 3.4.23.49, 3.4.23.5, 3.4.24.1, 3.4.24.11, 3.4.24.12, 3.4.24.15, 3.4.24.17, 3.4.24.18, 3.4.24.20, 3.4.24.21, 3.4.24.22, 3.4.24.23, 3.4.24.24, 3.4.24.25, 3.4.24.26, 3.4.24.27, 3.4.24.28, 3.4.24.29, 3.4.24.30, 3.4.24.31, 3.4.24.33, 3.4.24.34, 3.4.24.35, 3.4.24.36, 3.4.24.37, 3.4.24.38, 3.4.24.39, 3.4.24.40, 3.4.24.41, 3.4.24.42, 3.4.24.43, 3.4.24.44, 3.4.24.45, 3.4.24.46, 3.4.24.47, 3.4.24.48, 3.4.24.49, 3.4.24.50, 3.4.24.51, 3.4.24.52, 3.4.24.53, 3.4.24.54, 3.4.24.6, 3.4.24.60, 3.4.24.61, 3.4.24.62, 3.4.24.63, 3.4.24.65, 3.4.24.66, 3.4.24.67, 3.4.24.69, 3.4.24.72, 3.4.24.73, 3.4.24.74, 3.4.24.78, 3.4.24.81, 3.4.24.83, 3.4.24.85, 3.4.25.1, 5.3.4.1
   protein polypeptide chain ⇌ a peptide  (intracellular)
   Genes: MetaCyc_GHRP_329_MONOMER or MetaCyc_GHRP_1996_MONOMER or MetaCyc_GHRP_2125_MONOMER or MetaCyc_GHRP_405_MONOMER or MetaCyc_GHRP_1573_MONOMER or MetaCyc_GHRP_1571_MONOMER or MetaCyc_GHRP_447_MONOMER or MetaCyc_GHRP_888_MONOMER

407. MNXR61786_i, EC 3.4.21.89
   H2O + a peptide with a leader sequence ⇌ a leader sequence + a peptide  (intracellular)
   Genes: MetaCyc_GHRP_1991_MONOMER

408. MNXR61783_i, EC 3.4.21.83, 3.4.24.16, 3.4.24.70
   oligopeptide ⇌ a peptide  (intracellular)
   Genes: MetaCyc_GHRP_236_MONOMER

409. MNXR62447_i, EC 3.4.24.84
   a peptide + a protein c-terminal S-farnesyl-L-cysteine ⇌ a protein S-farnesyl-L-cysteine  (intracellular)
   Genes: MetaCyc_GHRP_1551_MONOMER

410. MNXR61809_i, EC 3.4.24.57
   H2O + a O-sialoglycoprotein ⇌ a peptide  (intracellular)
   Genes: MetaCyc_GHRP_2547_MONOMER

411. MNXR61747_i, EC 3.4.11.5
   L-proline + a peptide ⇌ a L-prolyl peptide + H2O  (intracellular)
   Genes: MetaCyc_GHRP_2516_MONOMER

412. MNXR61806_i, EC 3.4.24.32, 3.5.1.28
   H2O + peptidoglycan ⇌ N-acetylmuramate + a peptide  (intracellular)
   Genes: MetaCyc_GHRP_279_MONOMER or MetaCyc_GHRP_1529_MONOMER

413. MNXR61739_i, EC 3.4.11.1, 3.4.11.14, 3.4.11.16, 3.4.11.9, 3.4.16.5, 3.4.17.1, 3.4.17.18, 3.4.17.19
   H2O + a peptide ⇌ an L-amino acid + a peptide  (intracellular)
   Genes: MetaCyc_GHRP_290_MONOMER or MetaCyc_GHRP_694_MONOMER

414. 2'-Deoxyribonucleoside diphosphate:oxidized-thioredoxin 2'-oxidoreductase, EC 1.17.4.1
   thioredoxin + ribonucleoside diphosphate ⇌ thioredoxin disulfide + H2O + 2'-deoxyribonucleoside diphosphate  (intracellular)
   Genes: MetaCyc_GHRP_1082_MONOMER or MetaCyc_GHRP_1083_MONOMER or MetaCyc_GHRP_2780_MONOMER

415. MNXR64198_i
   thioredoxin ⇌ thioredoxin disulfide + 2 e(-)  (intracellular)

416. MNXR23934_i, EC 1.3.1.9
   H(+) + NADH(2-) + a trans-octadec-2-enoyl-[acp] ⇌ a stearoyl-[acp] + NAD(+)  (intracellular)

417. MNXR20176_i, EC 6.3.4.15
   a biotinylated [BCCP monomer] + diphosphate(3-) + AMP ⇌ a [biotin-carboxyl-carrier protein monomer] + ATP + biotin  (intracellular)
   Genes: MetaCyc_GHRP_1924_MONOMER

418. MNXR63945_i, EC 3.1.7.2
   H(+) + diphosphate(3-) + GTP ⇌ H(+) + guanosine 3'-diphosphate 5'-triphosphate + H2O  (intracellular)
   Genes: MetaCyc_GHRP_87_MONOMER

419. MNXR20434_i, EC 2.7.7.42
   ATP + a glutamine synthase ⇌ diphosphate(3-) + adenylyl-glutamine synthase  (intracellular)
   Genes: MetaCyc_GHRP_1698_MONOMER

420. MNXR62077_i, EC 6.2.1.17
   diphosphate(3-) + AMP + propanoyl-CoA ⇌ CoA + ATP + propionate  (intracellular)
   Genes: MetaCyc_GHRP_1699_MONOMER

421. MNXR62927_i, EC 2.5.1.32
   2 trans,trans,cis-Geranylgeranyl diphosphate ⇌ 2 diphosphate(3-) + 15-cis-phytoene  (intracellular)
   Genes: MetaCyc_GHRP_1465_MONOMER

422. MNXR63196_i, EC 6.3.4.19
   2 H(+) + diphosphate(3-) + AMP + a [tRNAIle2]-2-lysidine34 ⇌ a [tRNAIle2]-cytidine34 + ATP + L-lysinium(1+)  (intracellular)
   Genes: MetaCyc_GHRP_1672_MONOMER

423. diphosphate phosphohydrolase, EC 3.6.1.1
   H(+) + 2 phosphate ⇌ diphosphate(3-) + H2O  (intracellular)
   Genes: MetaCyc_GHRP_2442_MONOMER or MetaCyc_GHRP_2444_MONOMER

424. MNXR21418_i, EC 2.7.7.80
   a carboxy-adenylated small subunit of molybdopterin synthase + diphosphate(3-) ⇌ a small subunit of molybdopterin synthase + ATP  (intracellular)

425. MNXR63502_i, EC 2.7.7.75
   H(+) + ATP + molybdopterin(3-) ⇌ diphosphate(3-) + adenylyl-molybdopterin  (intracellular)
   Genes: MetaCyc_GHRP_2219_MONOMER

426. adenylyl-molybdopterin:molybdate molybdate transferase (AMP-forming), EC 2.10.1.1
   H(+) + molybdic acid + adenylyl-molybdopterin ⇌ 3 H(+) + AMP + H2O + MoO2-molybdopterin cofactor  (intracellular)
   Genes: MetaCyc_GHRP_2504_MONOMER

427. MNXR63860_i, EC 2.7.7.77
   H(+) + MoO2-molybdopterin cofactor + GTP ⇌ diphosphate(3-) + Mo(VI)-molybdopterin guanine dinucleotide  (intracellular)
   Genes: MetaCyc_GHRP_2503_MONOMER

428. GTP:GTP guanylyltransferase, EC 2.7.7.65
   2 diphosphate(3-) + c-di-GMP(2-) ⇌ 2 GTP  (intracellular)
   Genes: MetaCyc_GHRP_153_MONOMER or MetaCyc_GHRP_174_MONOMER or MetaCyc_GHRP_297_MONOMER or MetaCyc_GHRP_414_MONOMER or MetaCyc_GHRP_428_MONOMER or MetaCyc_GHRP_677_MONOMER or MetaCyc_GHRP_744_MONOMER or MetaCyc_GHRP_833_MONOMER or MetaCyc_GHRP_855_MONOMER or MetaCyc_GHRP_993_MONOMER or MetaCyc_GHRP_1064_MONOMER or MetaCyc_GHRP_1532_MONOMER or MetaCyc_GHRP_1782_MONOMER or MetaCyc_GHRP_2046_MONOMER or MetaCyc_GHRP_2138_MONOMER or MetaCyc_GHRP_2414_MONOMER or MetaCyc_GHRP_2525_MONOMER or MetaCyc_GHRP_2526_MONOMER or MetaCyc_GHRP_2567_MONOMER

429. Deoxynucleoside triphosphate:DNA deoxynucleotidyltransferase, EC 2.7.7.31, 2.7.7.49, 2.7.7.7
   2'-deoxyribonucleoside triphosphate + DNA ⇌ diphosphate(3-) + DNA  (intracellular)
   Genes: MetaCyc_GHRP_1674_MONOMER or MetaCyc_GHRP_1830_MONOMER or MetaCyc_GHRP_2_MONOMER or MetaCyc_GHRP_418_MONOMER or MetaCyc_GHRP_608_MONOMER or MetaCyc_GHRP_991_MONOMER or MetaCyc_GHRP_1382_MONOMER or MetaCyc_GHRP_1558_MONOMER or MetaCyc_GHRP_1913_MONOMER or MetaCyc_GHRP_2241_MONOMER

430. MNXR36914_i, EC 3.2.2.23
   DNA + 2,6-diamino-5-formamido-4-hydroxypyrimidine ⇌ a DNA containing ring-opened 7-methylguanine + H2O  (intracellular)
   Genes: MetaCyc_GHRP_2145_MONOMER

431. MNXR61738_i, EC 3.2.2.21
   DNA + an alkylated nucleobase ⇌ an alkylated DNA + H2O  (intracellular)
   Genes: MetaCyc_GHRP_2737_MONOMER

432. MNXR61655_i, EC 3.1.26.4
   H2O + a RNA-DNA hybrid ⇌ DNA + a nucleoside monophosphate  (intracellular)
   Genes: MetaCyc_GHRP_1360_MONOMER or MetaCyc_GHRP_1559_MONOMER

433. MNXR38004_i, EC 3.1.13.1
   a nucleoside monophosphate ⇌ mutated tRNA  (intracellular)
   Genes: MetaCyc_GHRP_1686_MONOMER or MetaCyc_GHRP_1298_MONOMER

434. MNXR36848_i, EC 3.1.13.1
   a nucleoside monophosphate ⇌ RNase II degradation substrate mRNA  (intracellular)
   Genes: MetaCyc_GHRP_1686_MONOMER or MetaCyc_GHRP_1298_MONOMER

435. MNXR61637_i, EC 3.1.11.6
   H2O + single-stranded DNA ⇌ a single-stranded oligodeoxyribonucleotide + a nucleoside monophosphate  (intracellular)
   Genes: MetaCyc_GHRP_638_MONOMER or MetaCyc_GHRP_1977_MONOMER

436. MNXR38001_i, EC 3.1.13.5
   a tRNA precursor with a 5' extension and a short 3' extension ⇌ a tRNA precursor with a 5' extension + a nucleoside monophosphate  (intracellular)

437. MNXR37999_i, EC 2.7.7.56
   ribonucleoside diphosphate + a tRNA precursor with a 5' extension ⇌ a tRNA precursor with a 5' extension and a short 3' extension + phosphate  (intracellular)
   Genes: MetaCyc_GHRP_81_MONOMER

438. MNXR19665_i, EC 3.1.26.5
   a tRNA precursor with a 5' extension and a short 3' extension ⇌ a single-stranded RNA + a tRNA precursor with a short 3' extension  (intracellular)
   Genes: MetaCyc_GHRP_2857_MONOMER

439. MNXR19663_i, EC 3.1.26.3
   RNase III mRNA processing substrate ⇌ RNase III processing product mRNA + 2 a single-stranded RNA  (intracellular)
   Genes: MetaCyc_GHRP_1989_MONOMER

440. MNXR24308_i, EC 3.1.26.5
   a tRNA precursor with a 5' extension ⇌ a single-stranded RNA + an uncharged tRNA  (intracellular)
   Genes: MetaCyc_GHRP_2857_MONOMER

441. MNXR38000_i, EC 2.7.7.56
   ribonucleoside diphosphate + an uncharged tRNA ⇌ a tRNA precursor with a short 3' extension + phosphate  (intracellular)
   Genes: MetaCyc_GHRP_81_MONOMER

442. MNXR38002_i, EC 3.1.13.5
   a tRNA precursor with a short 3' extension ⇌ an uncharged tRNA + a nucleoside monophosphate  (intracellular)

443. MNXR37944_i, EC 3.1.13.1
   a tRNA precursor with a 5' extension and a long 3' trailer ⇌ a tRNA precursor with a 5' extension + a nucleoside monophosphate  (intracellular)
   Genes: MetaCyc_GHRP_1686_MONOMER or MetaCyc_GHRP_1298_MONOMER

444. MNXR37998_i, EC 3.1.13.1
   a tRNA precursor with a 5' extension and a long 3' trailer ⇌ a tRNA precursor with a 5' extension and a short 3' extension + a nucleoside monophosphate  (intracellular)
   Genes: MetaCyc_GHRP_1686_MONOMER or MetaCyc_GHRP_1298_MONOMER

445. MNXR24313_i, EC 3.1.26.12
   a polycistronic tRNA precursor ⇌ a tRNA precursor with a 5' extension and a short 3' extension + a polycistronic tRNA precursor  (intracellular)
   Genes: MetaCyc_GHRP_1547_MONOMER

446. MNXR24306_i, EC 3.1.26.12
   a polycistronic tRNA precursor ⇌ a polycistronic tRNA precursor + a tRNA precursor with a 5' extension and a long 3' trailer  (intracellular)
   Genes: MetaCyc_GHRP_1547_MONOMER

447. MNXR63715_i, EC 2.5.1.39
   4-hydroxybenzoate + all-trans-Heptaprenyl diphosphate ⇌ diphosphate(3-) + 3-heptaprenyl-4-hydroxybenzoate  (intracellular)
   Genes: MetaCyc_GHRP_90_MONOMER

448. MNXR56197_i, EC 2.5.1.39
   H(+) + diphosphate(3-) + 3-decaprenyl-4-hydroxybenzoate ⇌ 4-hydroxybenzoate + all-trans-decaprenyl diphosphate  (intracellular)
   Genes: MetaCyc_GHRP_90_MONOMER

449. MNXR21421_i, EC 2.5.1.39
   4-hydroxybenzoate + a polyisoprenyl diphosphate ⇌ diphosphate(3-) + a 4-hydroxy-3-polyprenylbenzoate  (intracellular)
   Genes: MetaCyc_GHRP_90_MONOMER

450. MNXR63935_i, EC 2.5.1.75
   Dimethylallyl diphosphate + polynucleotide ⇌ diphosphate(3-) + a tRNA containing N6-dimethylallyladenosine  (intracellular)
   Genes: MetaCyc_GHRP_1523_MONOMER

451. MNXR62071_i, EC 2.7.7.19
   ATP + messenger RNA ⇌ diphosphate(3-) + messenger RNA  (intracellular)
   Genes: MetaCyc_GHRP_2463_MONOMER or MetaCyc_GHRP_2201_MONOMER

452. O3-Acetyl-L-serine acetate-lyase (adding hydrogen sulfide), EC 2.5.1.47
   2 H(+) + acetate + L-selenocysteine zwitterion ⇌ H(+) + O-acetyl-L-serine zwitterion + hydrogen selenide  (intracellular)
   Genes: MetaCyc_GHRP_124_MONOMER or MetaCyc_GHRP_1975_MONOMER

453. MNXR24189_i
   H(+) + heptosyl-Kdo2-lipid IVA + ADP ⇌ (KDO)2-lipid IVA + ADP-L-glycero-beta-D-manno-heptose  (intracellular)
   Genes: MetaCyc_GHRP_2068_MONOMER

454. MNXR37953_i, EC 2.4.-.-
   2 H(+) + ADP-L-glycero-beta-D-manno-heptose + Kdo2-lipid A(6-) ⇌ ADP + heptosyl-Kdo2-lipid A  (intracellular)
   Genes: MetaCyc_GHRP_2068_MONOMER

455. MNXR37951_i, EC 2.-.-.-
   H(+) + ADP + (heptosyl)2-Kdo2-lipid A ⇌ ADP-L-glycero-beta-D-manno-heptose + heptosyl-Kdo2-lipid A  (intracellular)
   Genes: MetaCyc_GHRP_2056_MONOMER

456. MNXR37961_i, EC 2.4.-.-
   H(+) + ADP + lipid A-core ⇌ ADP-L-glycero-beta-D-manno-heptose + galactosyl-(glucosyl)3-(heptosyl)3-Kdo2-lipid A-bisphosphate  (intracellular)

457. MNXR63881_i, EC 2.4.1.58
   H(+) + UDP + galactosyl-(glucosyl)3-(heptosyl)3-Kdo2-lipid A-bisphosphate ⇌ UDP-D-glucose(2-) + galactosyl-(glucosyl)2-(heptosyl)3-Kdo2-lipid A-bisphosphate  (intracellular)

458. MNXR63880_i, EC 2.4.1.73
   H(+) + UDP + galactosyl-(glucosyl)2-(heptosyl)3-Kdo2-lipid A-bisphosphate ⇌ UDP-D-glucose(2-) + galactosyl-glucosyl-(heptosyl)3-Kdo2-lipid A-bisphosphate  (intracellular)

459. MNXR63879_i, EC 2.4.1.44
   H(+) + UDP + galactosyl-glucosyl-(heptosyl)3-Kdo2-lipid A-bisphosphate ⇌ UDP-alpha-D-galactose + glucosyl-(heptosyl)3-Kdo2-lipid A-bisphosphate  (intracellular)

460. MNXR37957_i, EC 2.7.1.-
   H(+) + ADP + glucosyl-(heptosyl)3-Kdo2-lipid A-bisphosphate ⇌ ATP + glucosyl-(heptosyl)3-Kdo2-lipid A-phosphate  (intracellular)

461. MNXR37956_i, EC 2.4.-.-
   H(+) + ADP + glucosyl-(heptosyl)3-Kdo2-lipid A-phosphate ⇌ ADP-L-glycero-beta-D-manno-heptose + glucosyl-(heptosyl)2-Kdo2-lipid A-phosphate  (intracellular)

462. MNXR37955_i, EC 2.7.1.-
   H(+) + ADP + glucosyl-(heptosyl)2-Kdo2-lipid A-phosphate ⇌ ATP + glucosyl-(heptosyl)2-Kdo2-lipid A  (intracellular)

463. MNXR63878_i, EC 2.4.1.-
   H(+) + UDP + glucosyl-(heptosyl)2-Kdo2-lipid A ⇌ UDP-D-glucose(2-) + (heptosyl)2-Kdo2-lipid A  (intracellular)

464. MNXR37458_i, EC 2.7.8.31
   UDP-D-glucose(2-) + ditrans,octacis-undecaprenyl phosphate ⇌ α-D-glucopyranosyl-diphosphoundecaprenol + UMP(2-)  (intracellular)
   Genes: MetaCyc_GHRP_2326_MONOMER